SRR9274703.asm1 (Gibbons-Lab/2021_microbiome_course_data): Inositol phosphate metabolism
Organism: an organism or community that the file does not name
3 reactions and 4 genes.
The model file names no subsystems; reactions are grouped by the subsystem or pathway that their identifiers have in BiGG, VMH, KEGG or MetaCyc, so a group may be only a fragment of its pathway.

reaction | equation | compartment | EC | gene rule | PMID
MI1PS: Myo Inositol 1 phosphate synthase | D-Glucose 6-phosphate -> 1D-myo-Inositol 1-phosphate | cytosol | 5.5.1.4 | k141_76_100 | -
MI3PS: 1D-myo-inositol-3-phosphate lyase (isomerizing) | D-Glucose 6-phosphate <-> 1D-myo-Inositol 3-phosphate | cytosol | 5.5.1.4 | k141_76_100 | -
MI3PP: 1D-myo-Inositol 3-phosphate phosphohydrolase | H2O + 1D-myo-Inositol 3-phosphate -> Myo-Inositol + Phosphate | cytosol | 3.1.3.25 | k141_143_50 or k141_147_4 or k141_76_8 | -

Genes: k141_76_100, k141_143_50, k141_147_4, k141_76_8